Biosynthesis of secondary metabolites - Candidatus Shikimatogenerans bostrichidophilus
KEGG pathway sbos01110
Organism: Candidatus Shikimatogenerans bostrichidophilus (Prokaryotes > Bacteria > Bacteroidota > Shikimatogenerans)
Projected from a reference pathway through KEGG orthologs, so not all of it need apply to this organism.
Only part of this genome's gene assignments is listed here.
Class: Pathway map

[Reactions]
L-Glutamate <=> L-Glutamyl-tRNA(Glu). tRNA(Glu) + L-Glutamate + ATP <=> L-Glutamyl-tRNA(Glu) + Diphosphate + AMP (R05578, EC 6.1.1.17). Catalysed by glutamyl-tRNA synthetase: gltX (NHG07_00570).
2-Dehydro-3-deoxy-D-arabino-heptonate 7-phosphate <=> 3-Dehydroquinate. 2-Dehydro-3-deoxy-D-arabino-heptonate 7-phosphate <=> 3-Dehydroquinate + Orthophosphate (R03083, EC 4.2.3.4). Catalysed by 3-dehydroquinate synthase: aroB (NHG07_01115).
5-O-(1-Carboxyvinyl)-3-phosphoshikimate <=> Chorismate. 5-O-(1-Carboxyvinyl)-3-phosphoshikimate <=> Chorismate + Orthophosphate (R01714, EC 4.2.3.5). Catalysed by chorismate synthase: aroC (NHG07_00880).
